AGORA 1.03 Streptococcus sp. I-G2: NAD metabolism
Organism: Streptococcus sp. I-G2
13 reactions and 9 genes.

1. NAD Kinase (NADK), EC 2.7.1.23
   ATP + NAD+ => ADP + H+ + NADP+  (cytosol)
   Genes: 1156431.4.peg.435

2. NAD kinase (dTTP) (NADK2), EC 2.7.1.23
   dTTP + NAD+ => dTDP + H+ + NADP+  (cytosol)
   Genes: 1156431.4.peg.435

3. nicotinamide-nucleotide adenylyltransferase (NMNAT), EC 2.7.7.1, 2.7.7.18
   ATP + H+ + NMN => NAD+ + Diphosphate  (cytosol)
   Genes: 1156431.4.peg.1301

4. NMN phosphatase (NMNPH)
   ADP + H+ + NMN => ATP + N-Ribosylnicotinamide  (cytosol)
   Genes: 1156431.4.peg.1301

5. Purine-Nucleoside Phosphorylase (PNP), EC 2.4.2, 2.4.2.1
   phosphate + N-Ribosylnicotinamide <=> H+ + Nicotinamide + alpha-D-Ribose 1-phosphate  (cytosol)
   Genes: 1156431.4.peg.385 or 1156431.4.peg.382

6. nicotinamidase (NNAM), EC 3.5.1.19
   H2O + Nicotinamide => Nicotinate + Ammonium  (cytosol)
   Genes: 1156431.4.peg.1046

7. NAPRTase (NAPRT), EC 2.4.2.11
   H+ + Nicotinate + 5-Phospho-alpha-D-ribose 1-diphosphate => Nicotinate D-ribonucleotide + Diphosphate  (cytosol)
   Genes: 1156431.4.peg.1841

8. Nicotinate-Nucleotide Adenylyltransferase (NNATr), EC 2.7.7.1, 2.7.7.18
   ATP + H+ + Nicotinate D-ribonucleotide => Deamino-NAD+ + Diphosphate  (cytosol)
   Genes: 1156431.4.peg.1035

9. NAD synthase (nh3) (NADS1), EC 6.3.1.5, 6.3.5.1
   ATP + Deamino-NAD+ + Ammonium => AMP + H+ + NAD+ + Diphosphate  (cytosol)
   Genes: 1156431.4.peg.1842

10. NAD Synthase (Glutamine-Hydrolysing) (NADS2), EC 6.3.5.1
   ATP + Deamino-NAD+ + L-glutamine + H2O => AMP + L-glutamate(1-) + H+ + NAD+ + Diphosphate  (cytosol)

11. Nicotinate-nucleotide dimethylbenzimidazole phosphoribosyltransferase (NNDMBRT), EC 2.4.2.21
   5,6-Dimethylbenzimidazole + Nicotinate D-ribonucleotide => N1-(5-Phospho-alpha-D-ribosyl)-5,6-dimethylbenzimidazole + H+ + Nicotinate  (cytosol)

12. nucleotide phosphatase (NP1_r), EC 2.4.2.1
   H+ + Nicotinate + alpha-D-Ribose 1-phosphate <=> Nicotinate D-ribonucleoside + phosphate  (cytosol)
   Genes: 1156431.4.peg.385 or 1156431.4.peg.382

13. Nicotinate D-Ribonucleotide Phosphohydrolase (NT5C), EC 3.1.3.-, 3.1.3.5
   H2O + Nicotinate D-ribonucleotide => Nicotinate D-ribonucleoside + phosphate  (cytosol)
   Genes: 1156431.4.peg.881